# Fatty acid degradation - Yersinia enterocolitica subsp. palearctica 105.5R(r) (serotype:O:9)
KEGG pathway yep00071
Organism: Yersinia enterocolitica subsp. palearctica 105.5R(r) (serotype:O:9) (Prokaryotes > Bacteria > Enterobacteria > Yersinia)
The steps and any description are KEGG's general ones. This genome's genes are matched to them by orthology.
Class: Metabolism > Lipid metabolism

## beta-Oxidation (module M00087, complete in this genome)
1. Palmitoyl-CoA => trans-Hexadec-2-enoyl-CoA. Palmitoyl-CoA + FAD <=> trans-Hexadec-2-enoyl-CoA + FADH2 (R01279, EC 1.3.99.-). Catalysed by acyl-CoA dehydrogenase: YE105_C1038.
2. trans-Hexadec-2-enoyl-CoA <=> (S)-3-Hydroxyhexadecanoyl-CoA. (S)-3-Hydroxyhexadecanoyl-CoA <=> trans-Hexadec-2-enoyl-CoA + H2O (R04738, EC 4.2.1.17). Catalysed by 3-hydroxyacyl-CoA dehydrogenase / enoyl-CoA hydratase / 3-hydroxybutyryl-CoA epimerase: YE105_C2829; 3-hydroxyacyl-CoA dehydrogenase / enoyl-CoA hydratase / 3-hydroxybutyryl-CoA epimerase / enoyl-CoA isomerase: YE105_C0269.
3. (S)-3-Hydroxyhexadecanoyl-CoA <=> 3-Oxopalmitoyl-CoA. (S)-3-Hydroxyhexadecanoyl-CoA + NAD+ <=> 3-Oxopalmitoyl-CoA + NADH + H+ (R04737, EC 1.1.1.35). Catalysed by 3-hydroxyacyl-CoA dehydrogenase / enoyl-CoA hydratase / 3-hydroxybutyryl-CoA epimerase: YE105_C2829; 3-hydroxyacyl-CoA dehydrogenase / enoyl-CoA hydratase / 3-hydroxybutyryl-CoA epimerase / enoyl-CoA isomerase: YE105_C0269.
4. 3-Oxopalmitoyl-CoA <=> Tetradecanoyl-CoA + Acetyl-CoA. Tetradecanoyl-CoA + Acetyl-CoA <=> CoA + 3-Oxopalmitoyl-CoA (R03991, EC 2.3.1.16). Catalysed by acetyl-CoA acyltransferase: YE105_C0268, YE105_C2830.
5. Tetradecanoyl-CoA => trans-Tetradec-2-enoyl-CoA. Tetradecanoyl-CoA + FAD <=> trans-Tetradec-2-enoyl-CoA + FADH2 (R03990, EC 1.3.99.-). Catalysed by acyl-CoA dehydrogenase: YE105_C1038.
6. trans-Tetradec-2-enoyl-CoA <=> (S)-3-Hydroxytetradecanoyl-CoA. (S)-3-Hydroxytetradecanoyl-CoA <=> trans-Tetradec-2-enoyl-CoA + H2O (R04740, EC 4.2.1.17). Catalysed by 3-hydroxyacyl-CoA dehydrogenase / enoyl-CoA hydratase / 3-hydroxybutyryl-CoA epimerase: YE105_C2829; 3-hydroxyacyl-CoA dehydrogenase / enoyl-CoA hydratase / 3-hydroxybutyryl-CoA epimerase / enoyl-CoA isomerase: YE105_C0269.
7. (S)-3-Hydroxytetradecanoyl-CoA <=> 3-Oxotetradecanoyl-CoA. (S)-3-Hydroxytetradecanoyl-CoA + NAD+ <=> 3-Oxotetradecanoyl-CoA + NADH (R04739, EC 1.1.1.35). Catalysed by 3-hydroxyacyl-CoA dehydrogenase / enoyl-CoA hydratase / 3-hydroxybutyryl-CoA epimerase: YE105_C2829; 3-hydroxyacyl-CoA dehydrogenase / enoyl-CoA hydratase / 3-hydroxybutyryl-CoA epimerase / enoyl-CoA isomerase: YE105_C0269.
8. 3-Oxotetradecanoyl-CoA <=> Lauroyl-CoA + Acetyl-CoA. Lauroyl-CoA + Acetyl-CoA <=> CoA + 3-Oxotetradecanoyl-CoA (R03858, EC 2.3.1.16). Catalysed by acetyl-CoA acyltransferase: YE105_C0268, YE105_C2830.
9. Lauroyl-CoA => 2-trans-Dodecenoyl-CoA. Lauroyl-CoA + FAD <=> 2-trans-Dodecenoyl-CoA + FADH2 (R03857, EC 1.3.99.-). Catalysed by acyl-CoA dehydrogenase: YE105_C1038.
10. 2-trans-Dodecenoyl-CoA <=> (S)-3-Hydroxydodecanoyl-CoA. (S)-3-Hydroxydodecanoyl-CoA <=> 2-trans-Dodecenoyl-CoA + H2O (R04170, EC 4.2.1.17). Catalysed by 3-hydroxyacyl-CoA dehydrogenase / enoyl-CoA hydratase / 3-hydroxybutyryl-CoA epimerase: YE105_C2829; 3-hydroxyacyl-CoA dehydrogenase / enoyl-CoA hydratase / 3-hydroxybutyryl-CoA epimerase / enoyl-CoA isomerase: YE105_C0269.
11. (S)-3-Hydroxydodecanoyl-CoA <=> 3-Oxododecanoyl-CoA. (S)-3-Hydroxydodecanoyl-CoA + NAD+ <=> 3-Oxododecanoyl-CoA + NADH + H+ (R04741, EC 1.1.1.35). Catalysed by 3-hydroxyacyl-CoA dehydrogenase / enoyl-CoA hydratase / 3-hydroxybutyryl-CoA epimerase: YE105_C2829; 3-hydroxyacyl-CoA dehydrogenase / enoyl-CoA hydratase / 3-hydroxybutyryl-CoA epimerase / enoyl-CoA isomerase: YE105_C0269.
12. 3-Oxododecanoyl-CoA <=> Decanoyl-CoA + Acetyl-CoA. Decanoyl-CoA + Acetyl-CoA <=> CoA + 3-Oxododecanoyl-CoA (R04742, EC 2.3.1.16). Catalysed by acetyl-CoA acyltransferase: YE105_C0268, YE105_C2830.
13. Decanoyl-CoA => trans-Dec-2-enoyl-CoA. Decanoyl-CoA + FAD <=> trans-Dec-2-enoyl-CoA + FADH2 (R04754, EC 1.3.99.-). Catalysed by acyl-CoA dehydrogenase: YE105_C1038.
14. trans-Dec-2-enoyl-CoA <=> (S)-Hydroxydecanoyl-CoA. (S)-Hydroxydecanoyl-CoA <=> trans-Dec-2-enoyl-CoA + H2O (R04744, EC 4.2.1.17). Catalysed by 3-hydroxyacyl-CoA dehydrogenase / enoyl-CoA hydratase / 3-hydroxybutyryl-CoA epimerase: YE105_C2829; 3-hydroxyacyl-CoA dehydrogenase / enoyl-CoA hydratase / 3-hydroxybutyryl-CoA epimerase / enoyl-CoA isomerase: YE105_C0269.
15. (S)-Hydroxydecanoyl-CoA <=> 3-Oxodecanoyl-CoA. Reaction R04743. No gene is listed for this step.
16. 3-Oxodecanoyl-CoA <=> Octanoyl-CoA + Acetyl-CoA. Octanoyl-CoA + Acetyl-CoA <=> CoA + 3-Oxodecanoyl-CoA (R03778, EC 2.3.1.16). Catalysed by acetyl-CoA acyltransferase: YE105_C0268, YE105_C2830.
17. Octanoyl-CoA => trans-Oct-2-enoyl-CoA. Octanoyl-CoA + FAD <=> trans-Oct-2-enoyl-CoA + FADH2 (R03777, EC 1.3.99.-). Catalysed by acyl-CoA dehydrogenase: YE105_C1038.
18. trans-Oct-2-enoyl-CoA <=> (S)-3-Hydroxyoctanoyl-CoA. (S)-3-Hydroxyoctanoyl-CoA <=> trans-Oct-2-enoyl-CoA + H2O (R04746, EC 4.2.1.17). Catalysed by 3-hydroxyacyl-CoA dehydrogenase / enoyl-CoA hydratase / 3-hydroxybutyryl-CoA epimerase: YE105_C2829; 3-hydroxyacyl-CoA dehydrogenase / enoyl-CoA hydratase / 3-hydroxybutyryl-CoA epimerase / enoyl-CoA isomerase: YE105_C0269.
19. (S)-3-Hydroxyoctanoyl-CoA <=> 3-Oxooctanoyl-CoA. (S)-3-Hydroxyoctanoyl-CoA + NAD+ <=> 3-Oxooctanoyl-CoA + NADH + H+ (R04745, EC 1.1.1.35). Catalysed by 3-hydroxyacyl-CoA dehydrogenase / enoyl-CoA hydratase / 3-hydroxybutyryl-CoA epimerase: YE105_C2829; 3-hydroxyacyl-CoA dehydrogenase / enoyl-CoA hydratase / 3-hydroxybutyryl-CoA epimerase / enoyl-CoA isomerase: YE105_C0269.
20. 3-Oxooctanoyl-CoA <=> Hexanoyl-CoA + Acetyl-CoA. Hexanoyl-CoA + Acetyl-CoA <=> CoA + 3-Oxooctanoyl-CoA (R04747, EC 2.3.1.16). Catalysed by acetyl-CoA acyltransferase: YE105_C0268, YE105_C2830.
21. Hexanoyl-CoA => trans-Hex-2-enoyl-CoA. Hexanoyl-CoA + FAD <=> trans-Hex-2-enoyl-CoA + FADH2 (R04751, EC 1.3.99.-). Catalysed by acyl-CoA dehydrogenase: YE105_C1038.
22. trans-Hex-2-enoyl-CoA <=> (S)-Hydroxyhexanoyl-CoA. (S)-Hydroxyhexanoyl-CoA <=> trans-Hex-2-enoyl-CoA + H2O (R04749, EC 4.2.1.17). Catalysed by 3-hydroxyacyl-CoA dehydrogenase / enoyl-CoA hydratase / 3-hydroxybutyryl-CoA epimerase: YE105_C2829; 3-hydroxyacyl-CoA dehydrogenase / enoyl-CoA hydratase / 3-hydroxybutyryl-CoA epimerase / enoyl-CoA isomerase: YE105_C0269.
23. (S)-Hydroxyhexanoyl-CoA <=> 3-Oxohexanoyl-CoA. (S)-Hydroxyhexanoyl-CoA + NAD+ <=> 3-Oxohexanoyl-CoA + NADH + H+ (R04748, EC 1.1.1.35). Catalysed by 3-hydroxyacyl-CoA dehydrogenase / enoyl-CoA hydratase / 3-hydroxybutyryl-CoA epimerase: YE105_C2829; 3-hydroxyacyl-CoA dehydrogenase / enoyl-CoA hydratase / 3-hydroxybutyryl-CoA epimerase / enoyl-CoA isomerase: YE105_C0269.
24. 3-Oxohexanoyl-CoA <=> Butanoyl-CoA + Acetyl-CoA. Acetyl-CoA + Butanoyl-CoA <=> CoA + 3-Oxohexanoyl-CoA (R01177, EC 2.3.1.16). Catalysed by acetyl-CoA acyltransferase: YE105_C0268, YE105_C2830.
25. Butanoyl-CoA => Crotonoyl-CoA. Butanoyl-CoA + FAD <=> FADH2 + Crotonoyl-CoA (R01175, EC 1.3.99.-). Catalysed by acyl-CoA dehydrogenase: YE105_C1038.
26. Crotonoyl-CoA <=> (S)-3-Hydroxybutanoyl-CoA. (S)-3-Hydroxybutanoyl-CoA <=> Crotonoyl-CoA + H2O (R03026, EC 4.2.1.17). Catalysed by 3-hydroxyacyl-CoA dehydrogenase / enoyl-CoA hydratase / 3-hydroxybutyryl-CoA epimerase: YE105_C2829; 3-hydroxyacyl-CoA dehydrogenase / enoyl-CoA hydratase / 3-hydroxybutyryl-CoA epimerase / enoyl-CoA isomerase: YE105_C0269.
27. (S)-3-Hydroxybutanoyl-CoA <=> Acetoacetyl-CoA. (S)-3-Hydroxybutanoyl-CoA + NAD+ <=> Acetoacetyl-CoA + NADH + H+ (R01975, EC 1.1.1.35). Catalysed by 3-hydroxyacyl-CoA dehydrogenase / enoyl-CoA hydratase / 3-hydroxybutyryl-CoA epimerase: YE105_C2829; 3-hydroxyacyl-CoA dehydrogenase / enoyl-CoA hydratase / 3-hydroxybutyryl-CoA epimerase / enoyl-CoA isomerase: YE105_C0269.
28. Acetoacetyl-CoA <=> Acetyl-CoA. 2 Acetyl-CoA <=> CoA + Acetoacetyl-CoA (R00238, EC 2.3.1.16). Catalysed by acetyl-CoA acyltransferase: YE105_C0268, YE105_C2830.

## Further reactions
* Hexadecanoic acid <=> Palmitoyl-CoA. ATP + Hexadecanoic acid + CoA <=> AMP + Palmitoyl-CoA + Diphosphate (R01280, EC 6.2.1.3). Catalysed by long-chain-fatty-acid---CoA ligase: YE105_C1916, YE105_C0776.
* (S)-3-Hydroxybutanoyl-CoA <=> (R)-3-Hydroxybutanoyl-CoA (R03276, EC 5.1.2.3). Catalysed by 3-hydroxyacyl-CoA dehydrogenase / enoyl-CoA hydratase / 3-hydroxybutyryl-CoA epimerase: YE105_C2829; 3-hydroxyacyl-CoA dehydrogenase / enoyl-CoA hydratase / 3-hydroxybutyryl-CoA epimerase / enoyl-CoA isomerase: YE105_C0269.
* Acyl-carrier protein + Long-chain fatty acid <=> Long-chain acyl-[acyl-carrier protein]. ATP + Long-chain fatty acid + Acyl-carrier protein <=> AMP + Diphosphate + Long-chain acyl-[acyl-carrier protein] (R01406, EC 6.2.1.20). Catalysed by acyl-[acyl-carrier-protein]-phospholipid O-acyltransferase / long-chain-fatty-acid--[acyl-carrier-protein] ligase: YE105_C0933.
* cis,cis-3,6-Dodecadienoyl-CoA <=> trans,cis-Lauro-2,6-dienoyl-CoA (R04756, EC 5.3.3.8). Catalysed by 3-hydroxyacyl-CoA dehydrogenase / enoyl-CoA hydratase / 3-hydroxybutyryl-CoA epimerase / enoyl-CoA isomerase: YE105_C0269.
* Primary alcohol <=> Aldehyde. Primary alcohol + NAD+ <=> Aldehyde + NADH + H+ (R00623, EC 1.1.1.1). Catalysed by S-(hydroxymethyl)glutathione dehydrogenase / alcohol dehydrogenase: YE105_C1459; acetaldehyde dehydrogenase / alcohol dehydrogenase: YE105_C2281.

## Modules complete in this genome
* beta-Oxidation, acyl-CoA synthesis (M00086)
* beta-Oxidation (M00087)
